Transport, Outer Membrane in Vibrio natriegens
Subsystem of Vibrio-natriegens-CCUG16371-LB-M9 (27410/27410-2020-group-project-group-7_vibrio-natriegens), a genome-scale metabolic model of Vibrio natriegens. It holds 49 reactions and 21 genes.
The model file names no subsystems; reactions are grouped by the subsystem or pathway that their identifiers have in BiGG, VMH, KEGG or MetaCyc, so a group may be only a fragment of its pathway.

- 1,4-alpha-D-glucan [extracellular space] → 1,4-alpha-D-glucan [periplasm]. 1,4-alpha-D-glucan transport via diffusion (extracellular to periplasm) irreversible (EC 2.4.1.161), encoded by WP_014235001.1.
- 3,4-Dihydroxybenzoate [extracellular space] ⇌ 3,4-Dihydroxybenzoate [periplasm]. 3,4DHBZt2, encoded by WP_014232014.1.
- 3-Methylbutanoic acid [extracellular space] ⇌ 3-Methylbutanoic acid [periplasm]. 3-methylbutanoic acid transport via diffusion (extracellular to periplasm), encoded by WP_014231597.1 or WP_014232546.1.
- 4-Hydroxybenzaldehyde [extracellular space] ⇌ 4-Hydroxybenzaldehyde [periplasm]. 4-hydroxybenzaldehyde transport via diffusion (extracellular to periplasm), encoded by WP_014231597.1 or WP_014232546.1.
- 4-Hydroxybenzoate [extracellular space] ⇌ 4-Hydroxybenzoate [periplasm]. 4-Hydroxybenzoate transport (extracellular), encoded by WP_014231597.1 or WP_014232546.1.
- Adenosine [extracellular space] ⇌ Adenosine [periplasm]. Adenosine transport via diffusion (extracellular to periplasm), encoded by WP_065297282.1.
- Arsenate [extracellular space] ⇌ Arsenate [periplasm]. Arsenate transporter (extracellular to periplasm), encoded by WP_014231597.1 or WP_014232546.1.
- Butanol [extracellular space] ⇌ Butanol [periplasm]. Butanol transport via diffusion (extracellular to periplasm), encoded by WP_014231597.1 or WP_014232546.1.
- Benzoate [extracellular space] ⇌ Benzoate [periplasm]. Benzoate transport via diffusion (extracellular to periplasm), encoded by WP_014231597.1 or WP_014232546.1.
- Chloramphenicol [periplasm] + H+ [periplasm] → H+ [cytosol] + Chloramphenicol [extracellular space]. Chloramphenicol transport via TolC system, encoded by (WP_014230771.1 and WP_014231449.1) or (WP_014230771.1 and WP_065302175.1) or (WP_014231449.1 and WP_065302175.1) or (WP_014230771.1 and WP_014231449.1 and WP_065302175.1).
- Chromate [extracellular space] ⇌ Chromate [periplasm]. Cromate transport via diffusion (extracellular to periplasm), encoded by WP_014231597.1 or WP_014232546.1.
- Deoxyadenosine [extracellular space] ⇌ Deoxyadenosine [periplasm]. Deoxyadenosine transport via diffusion (extracellular to periplasm), encoded by WP_065297282.1.
- Deoxycytidine [extracellular space] ⇌ Deoxycytidine [periplasm]. Deoxycytidine transport via diffusion (extracellular to periplasm), encoded by WP_065297282.1.
- Dodecanoate (n-C12:0) [extracellular space] → Dodecanoate (n-C12:0) [periplasm]. Fatty acid (dodecanoate) transport via facilitated irreversible diffusion (extracellular to periplasm), encoded by WP_065303623.1.
- Doxorubicin [periplasm] + H+ [periplasm] → H+ [cytosol] + Doxorubicin [extracellular space]. Doxorubicin transport via TolC system, encoded by (WP_014230771.1 and WP_014231449.1) or (WP_014230771.1 and WP_065302175.1) or (WP_014231449.1 and WP_065302175.1) or (WP_014230771.1 and WP_014231449.1 and WP_065302175.1).
- Deoxyuridine [extracellular space] ⇌ Deoxyuridine [periplasm]. Deoxyuridine transport via diffusion (extracellular to periplasm), encoded by WP_065297282.1.
- Fe(III)dicitrate [extracellular space] + H+ [periplasm] → H+ [cytosol] + Fe(III)dicitrate [periplasm]. Ferric-dicitrate transport via ton system (extracellular), encoded by (WP_014231360.1 and WP_065302996.1) or (WP_014231360.1 and WP_014233527.1 and WP_065303159.1) or (WP_014231360.1 and WP_014231361.1 and WP_014233527.1 and WP_065303159.1).
- Fe-enterobactin [extracellular space] + H+ [periplasm] → H+ [cytosol] + Fe-enterobactin [periplasm]. Fe-enterobactin transport via ton system (extracellular), encoded by WP_014231360.1 or (WP_014231360.1 and WP_014233527.1) or (WP_014231360.1 and WP_014231361.1 and WP_014233527.1).
- Fusidic acid [periplasm] + H+ [periplasm] → H+ [cytosol] + Fusidic acid [extracellular space]. Fusidic acid transport via TolC system, encoded by (WP_014230771.1 and WP_014231449.1) or (WP_014230771.1 and WP_065302175.1) or (WP_014231449.1 and WP_065302175.1) or (WP_014230771.1 and WP_014231449.1 and WP_065302175.1).
- Guanine [extracellular space] ⇌ Guanine [periplasm]. Guanine transport via diffusion (extracellular to periplasm), encoded by WP_014231597.1 or WP_014232546.1 or WP_065297282.1.
- Bicarbonate [extracellular space] ⇌ Bicarbonate [periplasm]. Bicarbonate transport via diffusion (extracellular to periplasm), no gene assigned.
- Hexadecanoate (n-C16:0) [extracellular space] → Hexadecanoate (n-C16:0) [periplasm]. Hexadecanoate transport via facilitated irreversible diffusion (extracellular to periplasm), encoded by WP_065303623.1.
- Hexadecenoate (n-C16:1) [extracellular space] → Hexadecenoate (n-C16:1) [periplasm]. Hexadecenoate transport via facilitated irreversible diffusion (extracellular to periplasm), encoded by WP_065303623.1.
- 4-Hydroxyphenylacetate [extracellular space] ⇌ 4-Hydroxyphenylacetate [periplasm]. 4-hydroxyphenylacetate transport via diffusion (extracellular to periplasm), encoded by WP_065298280.1 or WP_065302839.1 or WP_065303233.1 or WP_065303664.1.
- Inosine [extracellular space] ⇌ Inosine [periplasm]. Inosine transport via diffusion (extracellular to periplasm), encoded by WP_065297282.1.
- L-Cysteate [extracellular space] ⇌ L-Cysteate [periplasm]. L-cysteate transport via ABC system  (extracellular to periplasm), encoded by WP_014231597.1 or WP_014232546.1.
- Maltohexaose [extracellular space] → Maltohexaose [periplasm]. Maltohexaose transport via diffusion (extracellular to periplasm) irreversible, encoded by WP_014235001.1.
- Maltopentaose [extracellular space] → Maltopentaose [periplasm]. MaltopentaoseMaltotriose transport via diffusion (extracellular to periplasm) irreversible, encoded by WP_014235001.1.
- Maltose [extracellular space] → Maltose [periplasm]. MaltoseMaltotriose transport via diffusion (extracellular to periplasm) irreversible, encoded by WP_014235001.1.
- Maltotriose [extracellular space] → Maltotriose [periplasm]. Maltotriose transport via diffusion (extracellular to periplasm) irreversible, encoded by WP_014235001.1.
- Maltotetraose [extracellular space] → Maltotetraose [periplasm]. MaltotetraoseMaltotriose transport via diffusion (extracellular to periplasm) irreversible, encoded by WP_014235001.1.
- H+ [periplasm] + Minocycline [periplasm] → H+ [cytosol] + Minocycline [extracellular space]. Minocycline transport via TolC system, encoded by (WP_014230771.1 and WP_014231449.1) or (WP_014230771.1 and WP_065302175.1) or (WP_014231449.1 and WP_065302175.1) or (WP_014230771.1 and WP_014231449.1 and WP_065302175.1).
- Nitrogen [extracellular space] ⇌ Nitrogen [periplasm]. Nitrogen exchange, diffusion (extra-organism to periplasm), encoded by WP_014231597.1 or WP_014232546.1.
- Octadecanoate (n-C18:0) [extracellular space] → Octadecanoate (n-C18:0) [periplasm]. Octadecanoate transport via facilitated irreversible diffusion (extracellular to periplasm), encoded by WP_065303623.1.
- Octadecenoate (n-C18:1) [extracellular space] → Octadecenoate (n-C18:1) [periplasm]. Octadecenoate (n-C18:1) transport via facilitated irreversible diffusion (extracellular to periplasm), encoded by WP_065303623.1.
- Oxalate [extracellular space] ⇌ Oxalate [periplasm]. Oxalate:Formate antiporter (extracellular to periplasm), encoded by WP_014231597.1 or WP_014232546.1.
- Protoheme [periplasm] → Protoheme [extracellular space]. Protoheme transport irreversible out via diffusion (periplasm to extracellular), no gene assigned.
- 1-Propanol [extracellular space] ⇌ 1-Propanol [periplasm]. Propanol transport via diffusion (extracellular to periplasm), encoded by WP_014231597.1 or WP_014232546.1.
- H+ [periplasm] + Salmochelin-S4-Fe-III [extracellular space] → H+ [cytosol] + Salmochelin-S4-Fe-III [periplasm]. Salmochelin S4 Fe III transport via ton system extracellular, encoded by (WP_014231360.1 and WP_014233527.1) or (WP_065298755.1 and WP_065303132.1) or (WP_014231360.1 and WP_014231361.1 and WP_014233527.1) or (WP_014231360.1 and WP_014233527.1 and WP_020333489.1) or (WP_014231360.1 and WP_014231361.1 and WP_014233527.1 and WP_020333489.1).
- Toluene [extracellular space] ⇌ Toluene [periplasm]. Toluene  outer membrane porin transport, encoded by WP_014231597.1 or WP_014232546.1.
- Tetradecanoate (n-C14:0) [extracellular space] → Tetradecanoate (n-C14:0) [periplasm]. Tetradecanoate transport via facilitated irreversible diffusion (extracellular to periplasm), encoded by WP_065303623.1.
- Tetradecenoate (n-C14:1) [extracellular space] → Tetradecenoate (n-C14:1) [periplasm]. Tetradecenoate transport via facilitated irreversible diffusion (extracellular to periplasm), encoded by WP_065303623.1.
- H+ [periplasm] + Tetracycline [periplasm] → H+ [cytosol] + Tetracycline [extracellular space]. Tetracycline transport via TolC system, encoded by (WP_014230771.1 and WP_014231449.1) or (WP_014230771.1 and WP_065302175.1) or (WP_014231449.1 and WP_065302175.1) or (WP_014230771.1 and WP_014231449.1 and WP_065302175.1).
- Uridine [extracellular space] ⇌ Uridine [periplasm]. Uridine transport via diffusion (extracellular to periplasm), encoded by WP_065297282.1.
- Vanillate [extracellular space] ⇌ Vanillate [periplasm]. Vanillate transport via diffusion  extracellular to periplasm, no gene assigned.
- Novobiocin [extracellular space] ⇌ Novobiocin [periplasm]. Novobiocin transport via diffusion (extracellular to periplasm), spontaneous (no gene).
- H+ [periplasm] + Novobiocin [periplasm] → H+ [cytosol] + Novobiocin [extracellular space]. Novobiocin transport via TolC system, encoded by (WP_014230771.1 and WP_014231449.1) or (WP_014230771.1 and WP_065302175.1) or (WP_014231449.1 and WP_065302175.1) or (WP_014230771.1 and WP_014231449.1 and WP_065302175.1).
- Rifampin [extracellular space] ⇌ Rifampin [periplasm]. Rifampin transport via diffusion (extracellular to periplasm), spontaneous (no gene).
- H+ [periplasm] + Rifampin [periplasm] → H+ [cytosol] + Rifampin [extracellular space]. Rifampin transport via TolC system, encoded by (WP_014230771.1 and WP_014231449.1) or (WP_014230771.1 and WP_065302175.1) or (WP_014231449.1 and WP_065302175.1) or (WP_014230771.1 and WP_014231449.1 and WP_065302175.1).

Genes: WP_014235001.1, WP_014232014.1, WP_014231597.1, WP_014232546.1, WP_065297282.1, WP_014230771.1, WP_014231449.1, WP_065302175.1, WP_065303623.1, WP_014231360.1, WP_065302996.1, WP_014233527.1, WP_065303159.1, WP_014231361.1, WP_065298280.1, WP_065302839.1, WP_065303233.1, WP_065303664.1, WP_065298755.1, WP_065303132.1, WP_020333489.1